Path2Models BMID000000142486: Nitrogen metabolism
Organism: Helicobacter pylori (strain 51)
10 reactions and 8 genes.
The model assigns no subsystems; reactions are grouped by the KEGG pathway of their KEGG reaction, so a group may be only a fragment of its pathway. Arrows are two-way because the pipeline did not curate directions.

1. L-Glutamate:ammonia ligase (ADP-forming) (MNXR32767_i), EC 6.3.1.2
   H(+) + L-glutamine zwitterion + ADP + phosphate <=> NH4(+) + ATP + L-glutamate  (intracellular)
   Genes: KHP_0806

2. L-Glutamate:NADP+ oxidoreductase (deaminating) (MNXR33333_i), EC 1.4.1.13, 1.4.1.2, 1.4.1.3, 1.4.1.4
   H2O + NADP(+) + L-glutamate <=> H(+) + NH4(+) + 2-oxoglutarate + NADPH  (intracellular)
   Genes: KHP_0976 or KHP_0651

3. L-glutamate:NAD+ oxidoreductase (deaminating) (MNXR32818_i), EC 1.4.1.2, 1.4.1.3, 1.4.1.4
   H2O + NAD(+) + L-glutamate <=> H(+) + NADH(2-) + NH4(+) + 2-oxoglutarate  (intracellular)
   Genes: KHP_0976 or KHP_0651

4. L-glutamate:NAD+ oxidoreductase (transaminating) (MNXR31608_i), EC 1.4.1.14
   H(+) + NADH(2-) + 2-oxoglutarate + L-glutamine zwitterion <=> NAD(+) + 2 L-glutamate  (intracellular)
   Genes: KHP_0651 or KHP_0976

5. L-Glutamate:NADP+ oxidoreductase (transaminating) (MNXR31609_i), EC 1.4.1.13
   H(+) + 2-oxoglutarate + L-glutamine zwitterion + NADPH <=> NADP(+) + 2 L-glutamate  (intracellular)
   Genes: KHP_0651 or KHP_0976

6. Formamide amidohydrolase (MNXR2273_i), EC 3.5.1.49
   formamide + H2O <=> NH4(+) + formate  (intracellular)
   Genes: KHP_1134

7. Reduced flavodoxin:dinitrogen oxidoreductase (ATP-hydrolysing) (MNXR59798_i), EC 1.19.6.1
   H2O + ATP + 6 a reduced flavodoxin + dinitrogen <=> 2 NH4(+) + 6 an oxidized flavodoxin + ADP + phosphate  (intracellular)
   Genes: KHP_1057

8. reduced ferredoxin:dinitrogen oxidoreductase (ATP-hydrolysing) (MNXR56267_i), EC 1.18.6.1
   8 H(+) + 8 reduced ferredoxin + 16 H2O + 16 ATP + dinitrogen <=> 2 NH4(+) + 8 oxidized ferredoxin + 16 ADP + 16 phosphate + H2  (intracellular)
   Genes: KHP_1057

9. ethylnitronate:oxygen 2-oxidoreductase (nitrite-forming) (MNXR59104_i), EC 1.13.12.16
   H(+) + nitrite + H2O + flavin mononucleotide + acetaldehyde <=> FMNH2 + nitroethane + dioxygen  (intracellular)
   Genes: KHP_0554

10. carbonate hydro-lyase (carbon-dioxide-forming) (MNXR2856_i), EC 1.6.5.4, 4.2.1.1
   H(+) + bicarbonate <=> CO(2) + H2O  (intracellular)
   Genes: KHP_0004 or KHP_1083